EMBL GEMs Bacteroides salyersiae WAL 10018 DSM 18765 JCM 12988: Starch metabolism
Organism: Bacteroides salyersiae WAL 10018 DSM 18765 JCM 12988
3 reactions and 2 genes.
The model file names no subsystems; reactions are grouped by the subsystem or pathway that their identifiers have in BiGG, VMH, KEGG or MetaCyc, so a group may be only a fragment of its pathway.

reaction | equation | compartment | EC | gene rule | PMID
Starch hydrolysis by alpha-1,4-amylase and alpha-1,6 pullulanase | 499 H2O + Starch n=1200 repeat units (300 repeat units amylose, 900 repeat units amylopectin, corresponds to potatoe starch) → 100 D-Glucose + 100 Maltose + 300 Maltotriose | extracellular space | - | WP_005929131.1 and WP_005930073.1 | -
Amylose hydrolysis by alpha-1,4-amylase | 199 H2O + Amylose (n=300 repeat units, alpha-1,4-glc) → 100 D-Glucose + 100 Maltose | extracellular space | - | WP_005929131.1 | -
Pullulane hydrolysis by alpha-1,6 pullulanase and ? | 399 H2O + Pullulan (n=1200 repeat units, alpha-1,4 and alph-1,6 bounds) → 400 Maltotriose | extracellular space | - | WP_005930073.1 | -